Protein processing in endoplasmic reticulum - Burkholderia humptydooensis MSMB43
KEGG pathway bud04141
Organism: Burkholderia humptydooensis MSMB43 (Prokaryotes > Bacteria > Betaproteobacteria > Burkholderia)
Derived from the reference map by orthology, which does not show that the pathway is active here.
Class: Genetic Information Processing > Folding, sorting and degradation

Genes
- AQ610_22280: AAA family ATPase [K13525]
- AQ610_13665: molecular chaperone HtpG [K04079]
- AQ610_11955: heat-shock protein Hsp20 [K13993]
- AQ610_19920: molecular chaperone Hsp20 [K13993]
- AQ610_22285: heat-shock protein [K13993]
- AQ610_31365: heat-shock protein Hsp20 [K13993]
